Glutathione metabolism in Thermoanaerobacterium thermosaccharolyticum (strain ATCC 7956 / DSM 571 / NCIB 9385 / NCA 3814)
Subsystem of Path2Models BMID000000141508, a genome-scale metabolic model of Thermoanaerobacterium thermosaccharolyticum (strain ATCC 7956 / DSM 571 / NCIB 9385 / NCA 3814). It holds 10 reactions and 11 genes.
The model assigns no subsystems; reactions are grouped by the KEGG pathway of their KEGG reaction, so a group may be only a fragment of its pathway. Arrows are two-way because the pipeline did not curate directions.

1. 6-phospho-D-gluconate:NADP+ 2-oxidoreductase (decarboxylating), EC 1.1.1.-, 1.1.1.44
   CO(2) + D-ribulose 5-phosphate(2-) + NADPH ⇌ 6-phosphonatooxy-D-gluconate + NADP(+)  (intracellular)
   Genes: gndA [Tthe_2388] or gnd [Tthe_2465] or MetaCyc_GHGH_2462_MONOMER or MetaCyc_GHGH_2539_MONOMER
   KEGG R01528

2. D-glucose-6-phosphate:NADP+ 1-oxidoreductase, EC 1.1.1.49
   H(+) + 6-O-phosphono-D-glucono-1,5-lactone + NADPH ⇌ NADP(+) + beta-D-glucose 6-phosphate(2-)  (intracellular)
   Genes: zwf [Tthe_1640] or MetaCyc_GHGH_1686_MONOMER
   KEGG R00835, R02736

3. Isocitrate:NADP+ oxidoreductase (decarboxylating), EC 1.1.1.42
   CO(2) + 2-oxoglutarate + NADPH ⇌ NADP(+) + isocitrate(3-)  (intracellular)
   Genes: TTHE_RS11200 [Tthe_2244]
   KEGG R00267

4. S-adenosylmethioninamine:spermidine 3-aminopropyltransferase, EC 2.5.1.16, 2.5.1.22
   H(+) + 5'-S-methyl-5'-thioadenosine + spermine(4+) ⇌ spermidine(3+) + S-adenosylmethioninaminium  (intracellular)
   Genes: speE [Tthe_1350]
   KEGG R02869

5. S-adenosylmethioninamine:putrescine 3-aminopropyltransferase, EC 2.5.1.16
   H(+) + spermidine(3+) + 5'-S-methyl-5'-thioadenosine ⇌ putrescine + S-adenosylmethioninaminium  (intracellular)
   Genes: speE [Tthe_1350] or MetaCyc_GHGH_1393_MONOMER
   KEGG R01920

6. S-adenosylmethioninamine:cadaverine 3-aminopropyltransferase, EC 2.5.1.16
   H(+) + 5'-S-methyl-5'-thioadenosine + aminopropylcadaverine ⇌ S-adenosylmethioninaminium + cadaverine  (intracellular)
   Genes: speE [Tthe_1350]
   KEGG R08359

7. (5-L-Glutamyl)-L-amino-acid 5-glutamyltransferase (cyclizing), EC 2.3.2.4
   H(+) + an L-amino acid + 5-oxo-L-prolinate ⇌ 5-L-glutamyl amino acid  (intracellular)
   KEGG R03749

8. glutathione:L-amino-acid 5-glutamyltransferase, EC 2.3.2.2
   H(+) + an L-amino acid + glutathione ⇌ 5-L-glutamyl amino acid + L-cysteinylglycine  (intracellular)
   KEGG R01262

9. L-cysteinylglycine dipeptidase, EC 3.4.11.1, 3.4.11.2, 3.4.11.23, 3.4.13.-, 3.4.13.18, 3.4.13.3
   H2O + L-cysteinylglycine ⇌ glycine + L-cysteine zwitterion  (intracellular)
   KEGG R00899

10. 5-oxo-L-proline amidohydrolase (ATP-hydrolysing), EC 3.5.2.9
   2 H2O + ATP + 5-oxo-L-prolinate ⇌ H(+) + ADP + L-glutamate + phosphate  (intracellular)
   Genes: MetaCyc_GHGH_1764_MONOMER or MetaCyc_GHGH_2550_MONOMER
   KEGG R00251